Organism: Bos taurus
Category: Metabolite Pathway / Metabolic
Propagated by homology from SMP0017984

Description:
A triglyceride (TG, triacylglycerol, TAG, or triacylglyceride) is an ester derived from glycerol and three fatty acids. Triglycerides are the main constituents of body fat in humans and other animals, as well as vegetable fat. They are also present in the blood to enable the bidirectional transference of adipose fat and blood glucose from the liver, and are a major component of human skin oils. (Wikipedia) De novo biosynthesis of triglycerides is also known as the phosphatidic acid pathway, and it is mainly associated with the liver and adipose tissue. All membrane-localized enzymes are coloured dark green in the image. First, dihydroxyacetone phosphate (or glycerone phosphate) from glycolysis is used by the cytosolic enzyme glycerol-3-phosphate dehydrogenase [NAD(+)] to synthesize sn-glycerol 3-phosphate. Second, the mitochondrial outer membrane enzyme glycerol-3-phosphate acyltransferase esterifies an acyl-group to the sn-1 position of sn-glycerol 3-phosphate to form 1-acyl-sn-glycerol 3-phosphate (lysophosphatidic acid or LPA). The next three steps are localized to the endoplasmic reticulum membrane. The enzyme 1-acyl-sn-glycerol-3-phosphate acyltransferase converts LPA into phosphatidic acid (1,2-diacyl-sn-glycerol 3-phosphate) by esterifying an acyl-group to the sn-2 position of the glycerol backbone. Next, magnesium-dependent phosphatidate phosphatase catalyzes the conversion of phosphatidic acid into diacylglycerol. Last, the enzyme diacylglycerol O-acyltransferase synthesizes triacylglycerol from diacylglycerol and a fatty acyl-CoA.

Reactions among these elements:
1. Dihydroxyacetone phosphate + NADH => Glycerol 3-phosphate + NAD; catalyst: Glycerol-3-phosphate dehydrogenase [NAD(+)], cytoplasmic (GPD1)
2. LysoPA(16:0/0:0) + γ-Linolenoyl-CoA => Coenzyme A + PA(16:0/18:3(6Z,9Z,12Z)); catalyst: 1-Acyl-sn-glycerol-3-phosphate acyltransferase (AGPAT1)
3. PA(16:0/18:3(6Z,9Z,12Z)) + Water => DG(16:0/18:3(6Z,9Z,12Z)/0:0) + Phosphate; catalyst: Phosphatidate phosphatase
4. DG(16:0/18:3(6Z,9Z,12Z)/0:0) + Linoleoyl-CoA => TG(16:0/18:3(6Z,9Z,12Z)/18:2(9Z,12Z)) + Coenzyme A; catalyst: Diacylglycerol O-acyltransferase

Proteins:
Glycerol-3-phosphate dehydrogenase [NAD(+)], cytoplasmic (GPD1, Q5EA88)

Metabolites:
Coenzyme A; DG(16:0/18:3(6Z,9Z,12Z)/0:0); Dihydroxyacetone phosphate; Glycerol 3-phosphate; Hydrogen Ion; Linoleoyl-CoA; LysoPA(16:0/0:0); NAD; NADH; PA(16:0/18:3(6Z,9Z,12Z)); Phosphate; TG(16:0/18:3(6Z,9Z,12Z)/18:2(9Z,12Z)); Water; γ-Linolenoyl-CoA

References:
PMID 16305752, PMID 16276094, PMID 11860120, PMID 19393038, PMID 11827942, PMID 12077321

Pathway: De Novo Triacylglycerol Biosynthesis TG(16:0/18:3(6Z,9Z,12Z)/18:2(9Z,12Z)) (SMP0152001)